Path2Models BMID000000140277: Carbon fixation pathways in prokaryotes
Organism: Streptomyces violaceusniger Tu 4113
36 reactions and 143 genes.
The model assigns no subsystems; reactions are grouped by the KEGG pathway of their KEGG reaction, so a group may be only a fragment of its pathway. Arrows are two-way because the pipeline did not curate directions.

1. Succinate:CoA ligase (ADP-forming) (MNXR4958_i), EC 6.2.1.4, 6.2.1.5
   ADP + phosphate + succinyl-CoA(5-) ⇌ CoA + succinate(2-) + ATP  (intracellular)
   Genes: Strvi_2642 or Strvi_2643 or Strvi_8650 or Strvi_8651

2. Succinate:(acceptor) oxidoreductase (MNXR55430_i), EC 1.3.5.1, 1.3.99.1
   H(+) + succinate(2-) + FAD ⇌ H(+) + FADH2 + fumarate(2-)  (intracellular)
   Genes: Strvi_1410 or Strvi_1411 or Strvi_5399 or Strvi_5400 or Strvi_5401 or Strvi_8615 or Strvi_8616 or Strvi_8617 or Strvi_8618

3. (S)-malate hydro-lyase (fumarate-forming) (MNXR2338_i), EC 4.2.1.2
   H2O + fumarate(2-) ⇌ (S)-malate  (intracellular)
   Genes: Strvi_1355 or Strvi_1359 or MetaCyc_GHK6_1053_MONOMER or MetaCyc_GHK6_1129_MONOMER or MetaCyc_GHK6_5352_MONOMER

4. (S)-malate:NAD+ oxidoreductase (MNXR3464_i), EC 1.1.1.299, 1.1.1.37, 1.1.1.38
   H(+) + NADH(2-) + oxaloacetate ⇌ NAD(+) + (S)-malate  (intracellular)
   Genes: Strvi_8642

5. succinyl-CoA:malate CoA-transferase (MNXR14596_i), EC 2.8.3.-
   succinyl-CoA(5-) + (S)-malate ⇌ (S)-malyl-CoA + succinate(2-)  (intracellular)
   Genes: Strvi_2642 or Strvi_2643 or Strvi_8650 or Strvi_8651

6. (3S)-3-carboxy-3-hydroxypropanoyl-CoA glyoxylate-lyase (acetyl-CoA-forming) (MNXR7109_i), EC 4.1.3.24
   acetyl-CoA(4-) + glyoxylate ⇌ (S)-malyl-CoA  (intracellular)
   Genes: MetaCyc_GHK6_2285_MONOMER

7. (S)-3-Hydroxybutanoyl-CoA:NAD+ oxidoreductase (MNXR2899_i), EC 1.1.1.157, 1.1.1.211, 1.1.1.35
   H(+) + NADH(2-) + acetoacetyl-CoA(4-) ⇌ (S)-3-hydroxybutanoyl-CoA(4-) + NAD(+)  (intracellular)
   Genes: Strvi_2826 or Strvi_0295 or Strvi_1044 or Strvi_1690 or Strvi_2505 or Strvi_2932 or Strvi_4412 or Strvi_5876 or Strvi_6280 or Strvi_6781

8. (S)-3-Hydroxybutanoyl-CoA hydro-lyase (MNXR1863_i), EC 4.2.1.-, 4.2.1.116, 4.2.1.17, 4.2.1.55
   H2O + crotonoyl-CoA(4-) ⇌ (S)-3-hydroxybutanoyl-CoA(4-)  (intracellular)
   Genes: Strvi_2826 or Strvi_3824 or Strvi_4082 or Strvi_5548 or Strvi_5754 or Strvi_6046 or Strvi_8710 or MetaCyc_GHK6_748_MONOMER or MetaCyc_GHK6_763_MONOMER or MetaCyc_GHK6_1236_MONOMER or MetaCyc_GHK6_1570_MONOMER or MetaCyc_GHK6_2334_MONOMER or MetaCyc_GHK6_2627_MONOMER or MetaCyc_GHK6_3123_MONOMER or MetaCyc_GHK6_3131_MONOMER or MetaCyc_GHK6_3618_MONOMER or MetaCyc_GHK6_3876_MONOMER or MetaCyc_GHK6_4146_MONOMER or MetaCyc_GHK6_4693_MONOMER or MetaCyc_GHK6_5341_MONOMER or MetaCyc_GHK6_5550_MONOMER or MetaCyc_GHK6_5842_MONOMER or MetaCyc_GHK6_6073_MONOMER or MetaCyc_GHK6_6731_MONOMER or MetaCyc_GHK6_8344_MONOMER or MetaCyc_GHK6_8531_MONOMER

9. 5-methyltetrahydrofolate:NAD+ oxidoreductase (MNXR3644_i), EC 1.5.1.20
   H(+) + NADH(2-) + (6R)-5,10-methylenetetrahydrofolate ⇌ 5-methyltetrahydrofolate(2-) + NAD(+)  (intracellular)
   Genes: Strvi_6106 or Strvi_7186 or MetaCyc_GHK6_5902_MONOMER or MetaCyc_GHK6_6988_MONOMER

10. isocitrate hydro-lyase (cis-aconitate-forming) (MNXR30609_i), EC 4.2.1.3
   H2O + cis-aconitate(3-) ⇌ isocitrate(3-)  (intracellular)
   Genes: Strvi_2272 or Strvi_5925

11. Isocitrate:NADP+ oxidoreductase (decarboxylating) (MNXR31729_i), EC 1.1.1.42
   CO(2) + 2-oxoglutarate + NADPH ⇌ NADP(+) + isocitrate(3-)  (intracellular)
   Genes: Strvi_2940

12. 3-hydroxypropionate:NADP+ oxidoreductase (MNXR8993_i), EC 1.1.1.-, 1.1.1.298
   H(+) + 3-oxopropanoate + NADPH ⇌ NADP(+) + 3-hydroxypropanoate  (intracellular)
   Genes: Strvi_1364 or Strvi_1603 or Strvi_5394

13. 3-oxopropanoate:NADP+ oxidoreductase (CoA-malonylating) (MNXR8994_i), EC 1.2.1.-, 1.2.1.18, 1.2.1.75
   H(+) + malonyl-CoA(5-) + NADPH ⇌ CoA + 3-oxopropanoate + NADP(+)  (intracellular)
   Genes: Strvi_8014

14. 5,10-methylenetetrahydrofolate:NADP+ oxidoreductase (MNXR3642_i), EC 1.5.1.5
   (6R)-5,10-methylenetetrahydrofolate + NADP(+) ⇌ (6R)-5,10-methenyltetrahydrofolate + NADPH  (intracellular)
   Genes: Strvi_8645 or MetaCyc_GHK6_8466_MONOMER

15. 5,10-Methenyltetrahydrofolate 5-hydrolase (decyclizing) (MNXR3641_i), EC 3.5.4.9, 6.3.4.3
   H2O + (6R)-5,10-methenyltetrahydrofolate ⇌ H(+) + 10-formyltetrahydrofolate(2-)  (intracellular)
   Genes: Strvi_8645 or MetaCyc_GHK6_8466_MONOMER

16. Formate:tetrahydrofolate ligase (ADP-forming) (MNXR2319_i), EC 3.5.4.9, 6.3.4.3
   ATP + formate + (6S)-5,6,7,8-tetrahydrofolate ⇌ 10-formyltetrahydrofolate(2-) + ADP + phosphate  (intracellular)
   Genes: Strvi_8646 or Strvi_8647

17. formate:NADP+ oxidoreductase (MNXR6148_i), EC 1.2.1.2, 1.2.1.43
   formate + NADP(+) ⇌ CO(2) + NADPH  (intracellular)
   Genes: Strvi_2617 or Strvi_4042 or Strvi_4043 or Strvi_5859 or Strvi_6723 or MetaCyc_GHK6_3837_MONOMER

18. 2-oxoglutarate:ferredoxin oxidoreductase (decarboxylating) (MNXR3972_i), EC 1.2.7.3
   2 H(+) + CO(2) + 2 reduced ferredoxin + succinyl-CoA(5-) ⇌ CoA + 2 oxidized ferredoxin + 2-oxoglutarate  (intracellular)
   Genes: Strvi_0803 or Strvi_0804 or Strvi_1610 or Strvi_2384 or Strvi_4075 or Strvi_7257 or Strvi_7258 or Strvi_8536

19. carbon-monoxide,water:ferredoxin oxidoreductase (MNXR8397_i), EC 1.2.7.4
   CO(2) + reduced ferredoxin ⇌ oxidized ferredoxin + H2O + carbon monoxide(1+)  (intracellular)
   Genes: Strvi_2394 or Strvi_4353 or Strvi_4354 or Strvi_4763 or Strvi_4764 or Strvi_4765

20. pyruvate:ferredoxin 2-oxidoreductase (CoA-acetylating) (MNXR56605_i), EC 1.2.7.-, 1.2.7.1
   H(+) + CO(2) + reduced ferredoxin + acetyl-CoA(4-) ⇌ CoA + oxidized ferredoxin + pyruvate  (intracellular)
   Genes: Strvi_0298 or Strvi_0299 or Strvi_0300 or Strvi_0311 or Strvi_0312 or Strvi_0313 or Strvi_2384 or Strvi_4019 or Strvi_4075 or Strvi_7257 or Strvi_7260 or Strvi_7525 or Strvi_8536

21. Pyruvate:carbon-dioxide ligase (ADP-forming) (MNXR4112_i), EC 6.4.1.1
   pyruvate + ATP + bicarbonate ⇌ H(+) + oxaloacetate + ADP + phosphate  (intracellular)
   Genes: Strvi_5149 or MetaCyc_GHK6_4942_MONOMER

22. phosphate:oxaloacetate carboxy-lyase (adding phosphate;phosphoenolpyruvate-forming) (MNXR4381_i), EC 4.1.1.31
   H(+) + oxaloacetate + phosphate ⇌ CO(2) + H2O + phosphoenolpyruvate  (intracellular)
   Genes: Strvi_1164 or Strvi_1283

23. ATP:pyruvate,phosphate phosphotransferase (MNXR4389_i), EC 2.7.9.1
   pyruvate + ATP + phosphate ⇌ H(+) + diphosphate(3-) + AMP + phosphoenolpyruvate  (intracellular)
   Genes: Strvi_7765 or MetaCyc_GHK6_7571_MONOMER

24. ATP:pyruvate,water phosphotransferase (MNXR4414_i), EC 2.7.9.2
   H2O + pyruvate + ATP ⇌ 2 H(+) + AMP + phosphoenolpyruvate + phosphate  (intracellular)
   Genes: Strvi_6163 or Strvi_1721 or Strvi_7086

25. Acetate:CoA ligase (AMP-forming) (MNXR453_i), EC 6.2.1.1
   diphosphate(3-) + AMP + acetyl-CoA(4-) ⇌ CoA + acetate + ATP  (intracellular)
   Genes: Strvi_2402 or Strvi_3976 or Strvi_8990 or MetaCyc_GHK6_8813_MONOMER

26. ATP:acetate phosphotransferase (MNXR390_i), EC 2.7.2.1, 2.7.2.15
   acetyl phosphate(2-) + ADP ⇌ acetate + ATP  (intracellular)
   Genes: Strvi_1722 or MetaCyc_GHK6_1499_MONOMER

27. acetyl-CoA:oxaloacetate C-acetyltransferase [(pro-S)-carboxymethyl-forming, ADP-phosphorylating] (MNXR389_i), EC 2.3.3.8, 4.1.3.6
   CoA + citrate + ATP ⇌ acetyl-CoA(4-) + oxaloacetate + ADP + phosphate  (intracellular)
   Genes: Strvi_7376 or Strvi_8029 or Strvi_8708 or Strvi_2499 or Strvi_3724

28. Acetyl-CoA:acetyl-CoA C-acetyltransferase (MNXR341_i), EC 2.3.1.16, 2.3.1.9
   CoA + acetoacetyl-CoA(4-) ⇌ 2 acetyl-CoA(4-)  (intracellular)
   Genes: Strvi_1703 or Strvi_2825 or Strvi_3338 or Strvi_3832 or Strvi_5751 or Strvi_7418 or Strvi_8489

29. acetyl-CoA:phosphate acetyltransferase (MNXR4502_i), EC 2.3.1.8
   CoA + acetyl phosphate(2-) ⇌ acetyl-CoA(4-) + phosphate  (intracellular)
   Genes: Strvi_1723 or MetaCyc_GHK6_1500_MONOMER

30. Acetyl-CoA:carbon-dioxide ligase (ADP-forming) (MNXR358_i), EC 6.4.1.2
   H(+) + malonyl-CoA(5-) + ADP + phosphate ⇌ acetyl-CoA(4-) + ATP + bicarbonate  (intracellular)
   Genes: Strvi_6805 or Strvi_8095 or Strvi_8532

31. Propanoyl-CoA:carbon-dioxide ligase (ADP-forming) (MNXR4384_i), EC 6.4.1.3
   H(+) + (S)-methylmalonyl-CoA(5-) + ADP + phosphate ⇌ ATP + bicarbonate + propionyl-CoA(4-)  (intracellular)
   Genes: Strvi_8527 or Strvi_8713

32. citrate hydro-lyase (cis-aconitate-forming) (MNXR443_i), EC 4.2.1.3, 4.2.1.4
   H2O + cis-aconitate(3-) ⇌ citrate  (intracellular)
   Genes: Strvi_2272 or Strvi_5925 or MetaCyc_GHK6_2058_MONOMER or MetaCyc_GHK6_5721_MONOMER

33. (R)-Methylmalonyl-CoA CoA-carbonylmutase (MNXR3604_i), EC 5.4.99.2
   succinyl-CoA(5-) ⇌ (R)-methylmalonyl-CoA(5-)  (intracellular)
   Genes: Strvi_1715 or Strvi_3770 or Strvi_3771 or Strvi_6281 or Strvi_8608 or Strvi_8659

34. Methylmalonyl-CoA epimerase (MNXR3601_i), EC 5.1.99.1
   (R)-methylmalonyl-CoA(5-) ⇌ (S)-methylmalonyl-CoA(5-)  (intracellular)
   Genes: Strvi_1702

35. 3-Hydroxypropionyl-CoA hydro-lyase (MNXR4458_i), EC 4.2.1.116, 4.2.1.17
   H2O + acryloyl-CoA(4-) ⇌ 3-hydroxypropanoyl-CoA(4-)  (intracellular)
   Genes: Strvi_2826 or Strvi_3824 or Strvi_4082 or Strvi_5548 or Strvi_5754 or Strvi_6046 or Strvi_8710

36. (3S)-citramalyl-CoA hydro-lyase (mesaconyl-C4-CoA-forming) (MNXR61082_i)
   (3S)-citramalyl-CoA(5-) ⇌ mesaconyl-C4-CoA + H2O  (intracellular)
   Genes: Strvi_5452

Genes: Strvi_2402, Strvi_3976, Strvi_8990, MetaCyc_GHK6_8813_MONOMER, Strvi_0803, Strvi_0804, Strvi_1610, Strvi_2384, Strvi_4075, Strvi_7257, Strvi_7258, Strvi_8536, Strvi_2642, Strvi_2643, Strvi_8650, Strvi_8651, Strvi_1355, Strvi_1359, MetaCyc_GHK6_1053_MONOMER, MetaCyc_GHK6_1129_MONOMER, MetaCyc_GHK6_5352_MONOMER, Strvi_2272, Strvi_5925, MetaCyc_GHK6_2058_MONOMER, MetaCyc_GHK6_5721_MONOMER, Strvi_8642, Strvi_5149, MetaCyc_GHK6_4942_MONOMER, Strvi_2826, Strvi_0295, Strvi_1044, Strvi_1690, Strvi_2505, Strvi_2932, Strvi_4412, Strvi_5876, Strvi_6280, Strvi_6781, Strvi_3824, Strvi_4082, Strvi_5548, Strvi_5754, Strvi_6046, Strvi_8710, MetaCyc_GHK6_748_MONOMER, MetaCyc_GHK6_763_MONOMER, MetaCyc_GHK6_1236_MONOMER, MetaCyc_GHK6_1570_MONOMER, MetaCyc_GHK6_2334_MONOMER, MetaCyc_GHK6_2627_MONOMER, MetaCyc_GHK6_3123_MONOMER, MetaCyc_GHK6_3131_MONOMER, MetaCyc_GHK6_3618_MONOMER, MetaCyc_GHK6_3876_MONOMER, MetaCyc_GHK6_4146_MONOMER, MetaCyc_GHK6_4693_MONOMER, MetaCyc_GHK6_5341_MONOMER, MetaCyc_GHK6_5550_MONOMER, MetaCyc_GHK6_5842_MONOMER, MetaCyc_GHK6_6073_MONOMER, MetaCyc_GHK6_6731_MONOMER, MetaCyc_GHK6_8344_MONOMER, MetaCyc_GHK6_8531_MONOMER, Strvi_1703, Strvi_2825, Strvi_3338, Strvi_3832, Strvi_5751, Strvi_7418, Strvi_8489, Strvi_1364, Strvi_1603, Strvi_5394, Strvi_1715, Strvi_3770, Strvi_3771, Strvi_6281, Strvi_8608, Strvi_8659, Strvi_1702, Strvi_8527, Strvi_8713, Strvi_1723, MetaCyc_GHK6_1500_MONOMER, Strvi_1722, MetaCyc_GHK6_1499_MONOMER, Strvi_2940, Strvi_1164, Strvi_1283, Strvi_7765, MetaCyc_GHK6_7571_MONOMER, Strvi_6163, Strvi_1721, Strvi_7086, Strvi_6805, Strvi_8095, Strvi_8532, Strvi_8014, Strvi_1410, Strvi_1411, Strvi_5399, Strvi_5400, Strvi_5401, Strvi_8615, Strvi_8616, Strvi_8617, Strvi_8618, Strvi_6106, Strvi_7186, MetaCyc_GHK6_5902_MONOMER, MetaCyc_GHK6_6988_MONOMER, Strvi_8645, MetaCyc_GHK6_8466_MONOMER, Strvi_2394, Strvi_4353, Strvi_4354, Strvi_4763, Strvi_4764, Strvi_4765, Strvi_8646, Strvi_8647, Strvi_0298, Strvi_0299, Strvi_0300, Strvi_0311, Strvi_0312, Strvi_0313, Strvi_4019, Strvi_7260, Strvi_7525, Strvi_7376, Strvi_8029, Strvi_8708, Strvi_2499, Strvi_3724, Strvi_2617, Strvi_4042, Strvi_4043, Strvi_5859, Strvi_6723, MetaCyc_GHK6_3837_MONOMER, Strvi_5452, MetaCyc_GHK6_2285_MONOMER